Model Exported from COBRA Toolbox (emilpaulitz/PCM): MetaCyc:biotin biosynthesis from 8-amino-7-oxononanoate I
Organism: an organism or community that the file does not name
3 reactions.

1. 7,8-diaminononanoate:carbon-dioxide cyclo-ligase (R03182)
   Adenosine 5-triphosphate + 7,8-Diaminononanoate + CO2, carbon dioxide -> Adenosine 5-diphosphate + Orthophosphate + 2 H+, proton + Dethiobiotin  (chloroplast)
   Note: Evidence and GPR from Uniprot or BRENDA

2. S-adenosyl-L-methionine:8-amino-7-oxononanoate aminotransferase (R03231)
   8-Amino-7-oxononanoate + S-Adenosylmethionine -> 7,8-Diaminononanoate + S-Adenosyl-4-methylthio-2-oxobutanoate  (chloroplast)
   Note: Evidence and GPR from Uniprot or BRENDA

3. S-adenosyl-L-methionine:8-amino-7-oxononanoate aminotransferase (reversible) (R03231_REV)
   7,8-Diaminononanoate + S-Adenosyl-4-methylthio-2-oxobutanoate -> 8-Amino-7-oxononanoate + S-Adenosylmethionine  (chloroplast)
   Note: Evidence and GPR from Uniprot or BRENDA